AGORA2 Salmonella enterica subsp enterica serovar Kentucky str CDC 191: Vitamin B2 metabolism
Organism: Salmonella enterica subsp enterica serovar Kentucky str CDC 191
14 reactions and 19 genes.

- D-ribulose 5-phosphate(2-) -> 3,4-dihydroxy-2-butanone 4-phosphate + Formate + H+ in the cytosol. 3,4-Dihydroxy-2-butanone-4-phosphate synthase (EC 4.1.99.12), encoded by (WP_001176284.1 or SEKB_RS03590) and SEKB_RS10655. MetaNetX MNXR26412.
- 4-(1-D-Ribitylamino)-5-aminouracil + 3,4-dihydroxy-2-butanone 4-phosphate -> 6,7-Dimethyl-8-(1-D-ribityl)lumazine + 2 H2O + phosphate in the cytosol. riboflavin synthase (EC 2.5.1.9), encoded by WP_001021372.1 or SEKB_RS13300. MetaNetX MNXR82301.
- 2 6,7-Dimethyl-8-(1-D-ribityl)lumazine -> 4-(1-D-Ribitylamino)-5-aminouracil + Riboflavin in the cytosol. riboflavin synthase (EC 2.5.1.9), encoded by SEKB_RS02110. MetaNetX MNXR84099.
- CTP + Riboflavin <-> CDP + FMN + H+ in the cytosol. CTP:riboflavin 5-phosphotransferase, encoded by WP_000706458.1.
- FMN + H2O -> phosphate + Riboflavin in the cytosol. Acid Phosphatase (FMN) (EC 3.1.3.2), encoded by WP_000985580.1 or WP_000217910.1 or WP_029412315.1. MetaNetX MNXR68280.
- ATP + Riboflavin -> ADP + FMN + H+ in the cytosol. Riboflavin Kinase (EC 2.7.1.26), encoded by SEKB_RS04265 and SEKB_RS04265. KEGG R00549; MetaNetX MNXR103429.
- ATP + FMN + H+ -> FAD + Diphosphate in the cytosol. FMN Adenylyltransferase (EC 2.7.7.2), encoded by SEKB_RS04265 and SEKB_RS04265. Rhea 17240; KEGG R00161; MetaNetX MNXR95501.
- 4 Fe2+ + 4 H+ + O2 -> 4 Fe3+ + 2 H2O in the cytosol. Ferroxidase (EC 1.16.3.1), encoded by SEKB_RS06100. MetaNetX MNXR2250.
- GTP + 3 H2O -> 2,5-Diamino-6-hydroxy-4-(5-phosphoribosylamino)-pyrimidine + Formate + 2 H+ + Diphosphate in the cytosol. GTP cyclohydrolase II (EC 3.5.4.25), encoded by SEKB_RS03590 or WP_001176284.1. MetaNetX MNXR2835.
- 2,5-Diamino-6-hydroxy-4-(5-phosphoribosylamino)-pyrimidine + H2O + H+ -> 5-Amino-6-(5-phosphoribosylamino)uracil + Ammonium in the cytosol. diaminohydroxyphosphoribosylaminopyrimidine deaminase (EC 3.5.4.26), encoded by SEKB_RS13295 and SEKB_RS13295. MetaNetX MNXR82287.
- 5-Amino-6-(5-phosphoribosylamino)uracil + H+ + NADPH -> 5-Amino-6-(5-phosphoribitylamino)uracil + NADP+ in the cytosol. 5-amino-6-(5-phosphoribosylamino)uracil reductase (EC 1.1.1.193), encoded by SEKB_RS13295 or SEKB_RS13295. MetaNetX MNXR745.
- 5-Amino-6-(5-phosphoribitylamino)uracil + H2O -> 4-(1-D-Ribitylamino)-5-aminouracil + phosphate in the cytosol. pyrimidine phosphatase (EC 3.1.3.-), encoded by WP_000830109.1. MetaNetX MNXR4352.
- ATP + GTP -> AMP + Guanosine 3-diphosphate 5-triphosphate + H+ in the cytosol. GTP diphosphokinase (EC 2.7.6.5), encoded by SEKB_RS07440 or SEKB_RS17050. MetaNetX MNXR69192.
- H2O + NMN -> phosphate + N-Ribosylnicotinamide in the cytosol. 5-Nucleotidase (dTMP) (EC 3.1.3.35, 3.1.3.5, 3.1.3.89), encoded by (SEKB_RS09320 or SEKB_RS16135) or SEKB_RS08275. MetaNetX MNXR15016.

Genes: WP_000985580.1, WP_000217910.1, WP_029412315.1, SEKB_RS13295, WP_001176284.1, SEKB_RS03590, SEKB_RS10655, SEKB_RS06100, SEKB_RS04265, SEKB_RS07440, SEKB_RS17050, SEKB_RS09320, SEKB_RS16135, SEKB_RS08275, WP_000830109.1, WP_000706458.1, WP_001021372.1, SEKB_RS13300, SEKB_RS02110